Cardiolipin Biosynthesis CL(15:0/20:0/i-20:0/i-20:0) (SMP0222187)

Organism: Homo sapiens
Category: Metabolite Pathway / Metabolic

Description:
Cardiolipin (CL) is an important component of the inner mitochondrial membrane where it constitutes about 20% of the total lipid composition. It is essential for the optimal function of numerous enzymes that are involved in mitochondrial energy metabolism (Wikipedia). Cardiolipin biosynthesis occurs mainly in the mitochondria, but there also exists an alternative synthesis route for CDP-diacylglycerol that takes place in the endoplasmic reticulum. This second route may supplement this pathway. All membrane-localized enzymes are coloured dark green in the image. First, dihydroxyacetone phosphate (or glycerone phosphate) from glycolysis is used by the cytosolic enzyme glycerol-3-phosphate dehydrogenase [NAD(+)] to synthesize sn-glycerol 3-phosphate. Second, the mitochondrial outer membrane enzyme glycerol-3-phosphate acyltransferase esterifies an acyl-group to the sn-1 position of sn-glycerol 3-phosphate to form 1-acyl-sn-glycerol 3-phosphate (lysophosphatidic acid or LPA). Third, the enzyme 1-acyl-sn-glycerol-3-phosphate acyltransferase converts LPA into phosphatidic acid (PA or 1,2-diacyl-sn-glycerol 3-phosphate) by esterifying an acyl-group to the sn-2 position of the glycerol backbone. PA is then transferred to the inner mitochondrial membrane to continue cardiolipin synthesis. Fourth, magnesium-dependent phosphatidate cytidylyltransferase catalyzes the conversion of PA into CDP-diacylglycerol. Fifth, CDP-diacylglycerol--glycerol-3-phosphate 3-phosphatidyltransferase synthesizes phosphatidylglycerophosphate (PGP). Sixth, phosphatidylglycerophosphatase and protein-tyrosine phosphatase dephosphorylates PGP to form phosphatidylglycerol (PG). Last, cardiolipin synthase catalyzes the synthesis of cardiolipin by transferring a phosphatidyl group from a second CDP-diacylglycerol to PG. It requires a divalent metal cation cofactor.

Reactions among these elements:
1. Dihydroxyacetone phosphate + NADH => Glycerol 3-phosphate + NAD; catalysed by Glycerol-3-phosphate dehydrogenase [NAD(+)], cytoplasmic (GPD1)
2. CDP-DG(15:0/15:0) + Glycerol 3-phosphate => PGP(15:0/15:0) + Cytidine monophosphate; catalysed by CDP-diacylglycerol--glycerol-3-phosphate 3-phosphatidyltransferase, mitochondrial

Proteins:
Glycerol-3-phosphate dehydrogenase [NAD(+)], cytoplasmic (GPD1, P21695); 1-Acyl-sn-glycerol-3-phosphate acyltransferase epsilon (AGPAT5, Q9NUQ2); Phosphatidate cytidylyltransferase 2 (CDS2, O95674); CDP-diacylglycerol--glycerol-3-phosphate 3-phosphatidyltransferase, mitochondrial (PGS1, Q32NB8); Phosphatidylglycerophosphatase and protein-tyrosine phosphatase 1 (PTPMT1, Q8WUK0); Cardiolipin synthase (CRLS1, Q9UJA2); Glycerol-3-phosphate acyltransferase

Genes in the diagram:
GPAM

Metabolites:
CDP-DG(15:0/15:0); Coenzyme A; Cytidine monophosphate; Cytidine triphosphate; Dihydroxyacetone phosphate; Glycerol 3-phosphate; Hydrogen Ion; LysoPA(15:0/0:0); NAD; NADH; Oleoyl-CoA; PA(15:0/15:0); PG(16:0/16:0); PGP(15:0/15:0); Phosphate; Pyrophosphate; Tetradecanoyl-CoA ; Water

References:
PMID 16678169, PMID 21173190, PMID 22409430, PMID 16460752, PMID 24549054, PMID 7772607, PMID 14702039, PMID 17974005